Path2Models BMID000000142340: Riboflavin metabolism
Organism: Chlamydia trachomatis A/5291
10 reactions and 10 genes.
The model assigns no subsystems; reactions are grouped by the KEGG pathway of their KEGG reaction, so a group may be only a fragment of its pathway. Arrows are two-way because the pipeline did not curate directions.

- H(+) + ATP + flavin mononucleotide ⇌ diphosphate(3-) + FAD in the intracellular. ATP:FMN adenylyltransferase (EC 2.7.7.2), encoded by A5291_00095 or MetaCyc_GJU4_97_MONOMER.
- 3 H2O + GTP ⇌ 2 H(+) + diphosphate(3-) + formate + 2,5-diamino-4-hydroxy-6-(5-phosphonatoribosylamino)pyrimidine(3-) in the intracellular. GTP 7,8-8,9-dihydrolase (diphosphate-forming) (EC 3.5.4.25), encoded by A5291_00784 or MetaCyc_GJU4_772_MONOMER.
- H(+) + H2O + 2,5-diamino-4-hydroxy-6-(5-phosphonatoribosylamino)pyrimidine(3-) ⇌ NH4(+) + 5-amino-6-(5-phospho-D-ribosylamino)uracil in the intracellular. 2,5-Diamino-6-hydroxy-4-(5-phosphoribosylamino)-pyrimidine 2-aminohydrolase (EC 3.5.4.26), encoded by A5291_00783 or MetaCyc_GJU4_771_MONOMER.
- H(+) + 5-amino-6-(5-phospho-D-ribosylamino)uracil + NADPH ⇌ 5-amino-6-(5-phospho-D-ribitylamino)uracil + NADP(+) in the intracellular. 5-amino-6-(5-phosphoribitylamino)uracil:NADP+ 1'-oxidoreductase (EC 1.1.1.193), encoded by A5291_00783 or MetaCyc_GJU4_771_MONOMER.
- 5-amino-6-(D-ribitylamino)uracil + phosphate ⇌ 5-amino-6-(5-phospho-D-ribitylamino)uracil + H2O in the intracellular. R07280 (EC 3.1.3.-), no gene assigned.
- H(+) + 1-deoxy-L-glycero-tetrulose 4-phosphate + formate ⇌ D-ribulose 5-phosphate(2-) in the intracellular. D-ribulose 5-phosphate formate-lyase (L-3,4-dihydroxybutan-2-one 4-phosphate-forming) (EC 4.1.99.12), encoded by A5291_00784 or MetaCyc_GJU4_772_MONOMER.
- H(+) + flavin mononucleotide + ADP ⇌ riboflavin + ATP in the intracellular. ATP:riboflavin 5'-phosphotransferase (EC 2.7.1.26), encoded by A5291_00095 or MetaCyc_GJU4_97_MONOMER.
- H(+) + riboflavin + 5-amino-6-(D-ribitylamino)uracil ⇌ H(+) + 2 6,7-dimethyl-8-(1-D-ribityl)lumazine in the intracellular. 6,7-Dimethyl-8-(1-D-ribityl)lumazine:6,7-dimethyl-8-(1-D-ribityl)lumazine 2,3-butanediyltransferase (EC 2.5.1.9), encoded by A5291_00432 or MetaCyc_GJU4_427_MONOMER.
- H(+) + 6,7-dimethyl-8-(1-D-ribityl)lumazine + 2 H2O + phosphate ⇌ H(+) + 1-deoxy-L-glycero-tetrulose 4-phosphate + 5-amino-6-(D-ribitylamino)uracil in the intracellular. 5-amino-6-(D-ribitylamino)uracil butanedionetransferase (EC 2.5.1.78, 2.5.1.9), encoded by A5291_00785 or MetaCyc_GJU4_773_MONOMER.
- H(+) + CDP + flavin mononucleotide ⇌ riboflavin + CTP(3-) in the intracellular. CTP:riboflavin 5'-phosphotransferase (EC 2.7.1.161), encoded by A5291_00095.

Genes: A5291_00784, MetaCyc_GJU4_772_MONOMER, A5291_00095, MetaCyc_GJU4_97_MONOMER, A5291_00783, MetaCyc_GJU4_771_MONOMER, A5291_00785, MetaCyc_GJU4_773_MONOMER, A5291_00432, MetaCyc_GJU4_427_MONOMER